Folate biosynthesis in an organism or community that the file does not name
Subsystem of Photobacterium_sp_A22_bc66_testmultiplegenomes (TheMEMOLab/SalmonMicrobialGenomeAtlas_SMGA), a genome-scale metabolic model of an organism or community that the file does not name. It holds 13 reactions and 14 genes.
The model file names no subsystems; reactions are grouped by the subsystem or pathway that their identifiers have in BiGG, VMH, KEGG or MetaCyc, so a group may be only a fragment of its pathway.

1. GTP 8 9 hydrolase (R_rxn00302), EC 3.5.4.16
   H2O + GTP → Formamidopyrimidine nucleoside triphosphate  (cytosol)
   Genes: Photobacterium_sp._A22_bc66__testmultiplegenomes.RAST.CDS.2417 or Photobacterium_sp._A22_bc66__testmultiplegenomes.RAST.CDS.2416

2. formamidopyrimidine nucleoside triphosphate amidohydrolase (R_rxn03419), EC 3.5.4.16
   H2O + Formamidopyrimidine nucleoside triphosphate ⇌ H+ + Formate + 2,5-Diaminopyrimidine nucleoside triphosphate  (cytosol)
   Genes: Photobacterium_sp._A22_bc66__testmultiplegenomes.RAST.CDS.2417 or Photobacterium_sp._A22_bc66__testmultiplegenomes.RAST.CDS.2416

3. 2 5 Diaminopyrimidine nucleoside triphosphate mutase (R_rxn03421), EC 3.5.4.16
   2,5-Diaminopyrimidine nucleoside triphosphate ⇌ 2,5-Diamino-6-(5-triphosphoryl-3,4-trihydroxy-2-oxopentyl)- amino-4-oxopyrimidine  (cytosol)
   Genes: (Photobacterium_sp._A22_bc66__testmultiplegenomes.RAST.CDS.2416 or Photobacterium_sp._A22_bc66__testmultiplegenomes.RAST.CDS.2417) or Photobacterium_sp._A22_bc66__testmultiplegenomes.RAST.CDS.4327

4. 2 Amino 4 hydroxy 6 erythro 1 2 3 trihydroxypropyl dihydropteridine triphosphate hydrolase (R_rxn03174), EC 3.5.4.16
   2,5-Diamino-6-(5-triphosphoryl-3,4-trihydroxy-2-oxopentyl)- amino-4-oxopyrimidine → H2O + 2-Amino-4-hydroxy-6-(erythro-1,2,3-trihydroxypropyl)dihydropteridine triphosphate  (cytosol)
   Genes: (Photobacterium_sp._A22_bc66__testmultiplegenomes.RAST.CDS.2989 or Photobacterium_sp._A22_bc66__testmultiplegenomes.RAST.CDS.2988) or (Photobacterium_sp._A22_bc66__testmultiplegenomes.RAST.CDS.2416 or Photobacterium_sp._A22_bc66__testmultiplegenomes.RAST.CDS.2417)

5. chorismate L glutamine aminotransferase (R_rxn01257), EC 2.6.1.85
   L-Glutamine + Chorismate ⇌ L-Glutamate + 4-amino-4-deoxychorismate  (cytosol)
   Genes: Photobacterium_sp._A22_bc66__testmultiplegenomes.RAST.CDS.629 or Photobacterium_sp._A22_bc66__testmultiplegenomes.RAST.CDS.1554

6. 4 amino 4 deoxychorismate pyruvate lyase (R_rxn03841), EC 4.1.3.38
   4-amino-4-deoxychorismate → H+ + Pyruvate + 4-Aminobenzoate  (cytosol)
   Genes: Photobacterium_sp._A22_bc66__testmultiplegenomes.RAST.CDS.2827

7. 2 amino 4 hydroxy 6 hydroxymethyl 7 8 dihydropteridine 4 aminobenzoate 2 amino 4 hydroxydihydropteridine 6 methenyltransferase (R_rxn02200), EC 2.5.1.15
   4-Aminobenzoate + 6-hydroxymethyl dihydropterin ⇌ H2O + Dihydropteroate  (cytosol)
   Genes: Photobacterium_sp._A22_bc66__testmultiplegenomes.RAST.CDS.3384 or (Photobacterium_sp._A22_bc66__testmultiplegenomes.RAST.CDS.4 or Photobacterium_sp._A22_bc66__testmultiplegenomes.RAST.CDS.831)

8. 7 8 dihydropteroate L glutamate ligase ADP forming (R_rxn01603), EC 6.3.2.12, 6.3.2.17
   ATP + L-Glutamate + Dihydropteroate → H+ + ADP + Phosphate + 7,8-Dihydrofolate  (cytosol)
   Genes: Photobacterium_sp._A22_bc66__testmultiplegenomes.RAST.CDS.1307 and Photobacterium_sp._A22_bc66__testmultiplegenomes.RAST.CDS.1307

9. 2 amino 4 hydroxy 6 hydroxymethyl 7 8 dihydropteridine diphosphate 4 aminobenzoate 2 amino 4 hydroxydihydropteridine 6 methenyltransferase (R_rxn02201), EC 2.5.1.15
   4-Aminobenzoate + 6-hydroxymethyl-dihydropterin pyrophosphate → H+ + Diphosphate + Dihydropteroate  (cytosol)
   Genes: Photobacterium_sp._A22_bc66__testmultiplegenomes.RAST.CDS.3384 or (Photobacterium_sp._A22_bc66__testmultiplegenomes.RAST.CDS.831 or Photobacterium_sp._A22_bc66__testmultiplegenomes.RAST.CDS.4)

10. 5 6 7 8 tetrahydrobiopterin NAD plus oxidoreductase (R_rxn01313), EC 1.5.1.34, 1.6.99.7
   H+ + NADH + 6,7-Dihydrobiopterin ⇌ NAD+ + Tetrahydrobiopterin  (cytosol)
   Genes: Photobacterium_sp._A22_bc66__testmultiplegenomes.RAST.CDS.4025

11. 5 6 7 8 tetrahydrobiopterin NADP plus oxidoreductase (R_rxn01314), EC 1.5.1.34
   H+ + NADPH + 6,7-Dihydrobiopterin ⇌ NADP+ + Tetrahydrobiopterin  (cytosol)
   Genes: Photobacterium_sp._A22_bc66__testmultiplegenomes.RAST.CDS.4025

12. 2 amino 4 hydroxy 6 D erythro 1 2 3 trihydroxypropyl 7 8 dihydropteridine glycolaldehyde lyase (R_rxn02504), EC 4.1.2.25
   Dihydroneopterin ⇌ 6-hydroxymethyl dihydropterin + Glycolaldehyde  (cytosol)
   Genes: Photobacterium_sp._A22_bc66__testmultiplegenomes.RAST.CDS.5

13. ATP 2 amino 4 hydroxy 6 hydroxymethyl 7 8 dihydropteridine 6 pyrophosphotransferase (R_rxn02503), EC 2.7.6.3
   ATP + 6-hydroxymethyl dihydropterin → H+ + AMP + 6-hydroxymethyl-dihydropterin pyrophosphate  (cytosol)
   Genes: Photobacterium_sp._A22_bc66__testmultiplegenomes.RAST.CDS.4 or Photobacterium_sp._A22_bc66__testmultiplegenomes.RAST.CDS.831